One subsystem of AGORA2 Escherichia coli O157 H7 str EC4115, a genome-scale metabolic model of Escherichia coli O157 H7 str EC4115, version 2.01: 4 reactions and 4 genes.

1. Adenine Phosphoribosyltransferase, EC 2.4.2.7, 2.4.2.8
   Adenine + 5-Phospho-alpha-D-ribose 1-diphosphate => AMP + Diphosphate  (cytosol)
   Genes: ECH74115_RS03245

2. Guanine Phosphoribosyltransferase, EC 2.4.2.22, 2.4.2.7, 2.4.2.8
   Guanine + 5-Phospho-alpha-D-ribose 1-diphosphate => GMP + Diphosphate  (cytosol)
   Genes: ECH74115_RS01205 or ECH74115_RS01935

3. Hypoxanthine Phosphoribosyltransferase (Hypoxanthine), EC 2.4.2.8
   Hypoxanthine + 5-Phospho-alpha-D-ribose 1-diphosphate => IMP + Diphosphate  (cytosol)
   Genes: ECH74115_RS01205

4. uracil phosphoribosyltransferase, EC 2.4.2.9
   5-Phospho-alpha-D-ribose 1-diphosphate + uracil => Diphosphate + UMP  (cytosol)
   Genes: unknown gene and ECH74115_RS18715

Subsystem: Nucleotide salvage pathway